One subsystem of 1496.3128.PATRIC.KEGGprot.bhi (csbl/cdifficile_diet_interactions), a genome-scale metabolic model of an organism or community that the file does not name: 4 reactions and 5 genes.
The model file names no subsystems; reactions are grouped by the subsystem or pathway that their identifiers have in BiGG, VMH, KEGG or MetaCyc, so a group may be only a fragment of its pathway.
Identifiers like cdc:CD196_1175 are KEGG genes, often of other species, which seem to stand in for this genome's matching genes.

- H2O + 3-phosphoadenylylsulfate => Phosphate + APS in the cytosol. 3'-Phospho-5'-Adenylyl Sulfate 3'-Phosphohydrolase (EC 3.1.3.7), encoded by cdc:CD196_1175 or oho:Oweho_1258.
- HCN + H2S2O3 <=> Thiocyanate + H+ + Sulfite in the cytosol. thiosulfate:cyanide sulfurtranserase (EC 2.8.1.1), encoded by cdf:CD630_15350.
- Alkanesulfonate + O2 + FMNH2 <=> H2O + FMN + Sulfite + RCHO in the cytosol. alkanesulfonate, reduced-FMN:oxygen oxidoreductase (EC 1.14.14.5), encoded by pam:PANA_1376.
- Methyl sulfide + H2O + mql7 <=> DMSO + Menaquinol in the cytosol. dimethyl sulfide:menaquinone oxidoreductase (EC 1.8.5.3), encoded by vfi:VF_A0081.

Genes: cdc:CD196_1175, oho:Oweho_1258, cdf:CD630_15350, vfi:VF_A0081, pam:PANA_1376

Subsystem: Sulfur metabolism